One subsystem of CS_bin_19_pep (JianfengLiu1/Biohydrogen_GEMs_iMeta), a genome-scale metabolic model of an organism or community that the file does not name: 1 reaction.
The model file names no subsystems; reactions are grouped by the subsystem or pathway that their identifiers have in BiGG, VMH, KEGG or MetaCyc, so a group may be only a fragment of its pathway.

Boundary reactions, extracellular space, leaves the system: Hydroxylamine.

Subsystem: Transport of unknown mechanism